NUCLEOTIDES in an organism or community that the file does not name
Subsystem of model (LewisLabUCSD/iCHO3K), a genome-scale metabolic model of an organism or community that the file does not name. It holds 17 reactions and 14 genes.

1. cytidine kinase (GTP) (CYTDK2), EC 2.7.1.213, 2.7.1.48
   Cytidine + GTP → H+ + GDP + CMP  (cytosol)
   Genes: (100754740) or (100760992)

2. deoxycytidine kinase, mitochondrial (DCK1mi)
   ATP(4-) + 2'-deoxycytidine → H+ + ADP(3-) + dCMP  (mitochondrion)
   Genes: 100766785

3. cytidylate kinase (dCMP),mitochondrial (CYTK2m), EC 2.7.4.13, 2.7.4.14, 2.7.4.25
   ATP(4-) + dCMP ⇌ ADP(3-) + dCDP  (mitochondrion)
   Genes: 100754791

4. dCTP diphosphatase (DCTPDP)
   H2O + dCTP → H+ + Diphosphate(3-) + dCMP  (cytosol)
   Genes: 100769832

5. dCTP diphosphatase, nuclear (DCTPDPn), EC 3.6.1.12, 3.6.1.65, 3.6.1.9
   H2O + dCTP → H+ + Diphosphate(3-) + dCMP  (nucleus)
   Genes: 100769832

6. dCTP diphosphatase, mitochondrial (DCTPDPm), EC 3.6.1.12, 3.6.1.65, 3.6.1.9
   H2O + dCTP → H+ + Diphosphate(3-) + dCMP  (mitochondrion)
   Genes: 100769832

7. dTTP diphosphatase (DTTPDP)
   H2O + dTTP → H+ + Diphosphate(3-) + dTMP  (cytosol)
   Genes: 100769832

8. dTTP diphosphatase, nuclear (DTTPDPn), EC 3.6.1.19, 3.6.1.9
   H2O + dTTP → H+ + Diphosphate(3-) + dTMP  (nucleus)
   Genes: 100769832

9. dTTP diphosphatase, mitochondrial (DTTPDPm), EC 3.6.1.19, 3.6.1.9
   H2O + dTTP → H+ + Diphosphate(3-) + dTMP  (mitochondrion)
   Genes: 100769832

10. dATP diphosphatase (DATPDP)
   H2O + dATP → H+ + Diphosphate(3-) + dAMP(2-)  (cytosol)
   Genes: 100769832

11. deoxyadenylate kinase (DADK1)
   ATP(4-) + dAMP(2-) ⇌ ADP(3-) + dADP  (cytosol)
   Genes: (100758717) or (100759346) or (100761703) or (100760489) or (100767050) or (100752880)

12. uridylate kinase (dUMP) (URIDK2)
   ATP(4-) + dUMP ⇌ ADP(3-) + dUDP  (cytosol)
   Genes: (100758717) or (100755252)

13. deoxyadenylate kinase (GTP) (DADK3)
   GTP + dAMP(2-) ⇌ GDP + dADP  (cytosol)
   Genes: 100758717

14. inosine triphosphate phosphatase (r0181)
   H2O + ITP(3-) → H+ + phosphate + IDP(3-)  (cytosol)
   Genes: 100768978

15. nucleoside-diphosphatase (GDP) (NDP3), EC 3.6.1.42, 3.6.1.5, 3.6.1.6
   H2O + GDP → H+ + phosphate + GMP(3-)  (cytosol)
   Genes: 100768978

16. nucleoside-diphosphatase (UDP) (NDP7), EC 3.1.3.2, 3.6.1.5, 3.6.1.6
   H2O + UDP → H+ + phosphate + UMP(2-)  (cytosol)
   Genes: 100768978

17. nucleoside-diphosphatase (GDP), Golgi apparatus (NDP3g), EC 3.6.1.42, 3.6.1.5, 3.6.1.6
   H2O + GDP → H+ + GMP(3-) + phosphate  (Golgi apparatus)
   Genes: 100771637